486.36 (emmamglass/Bacterial_Pathogens_GENRE_Database): Nicotinate and nicotinamide metabolism
Organism: Neisseria lactamica
13 reactions and 19 genes.
The model file names no subsystems; reactions are grouped by the subsystem or pathway that their identifiers have in BiGG, VMH, KEGG or MetaCyc, so a group may be only a fragment of its pathway.
Gene identifiers with a prefix, such as nla:NLA_5150, appear to be sequence matches in KEGG and can belong to other species.

reaction | equation | compartment | EC | gene rule | PMID
rxn32580_c: Nad(P)(+) Transhydrogenase (B-Specific) | NADPH + NAD <=> NADH + NADP | cytosol | 1.6.1.1, 1.6.1.2, 1.6.1.3 | nla:NLA_5150 or nla:NLA_5130 | -
rxn35311_c: Atp:Nicotinamide-Nucleotide Adenylyltransferase, Nucleus | ATP + Nicotinamide ribonucleotide <=> NAD + PPi | cytosol | 2.7.7.1, 2.7.7.18 | nla:NLA_3530 or gdj:Gdia_1083 | -
rxn30860_c: Nicotinamide ribonucleotide phosphohydrolase | H2O + Nicotinamide ribonucleotide <=> N-Ribosylnicotinamide + Phosphate | cytosol | 3.1.3.5 | nmd:NMBG2136_1373 or tco:Theco_3574 or bana:BARAN1_0251 | -
rxn20003_c: L-Aspartate Oxidase | O2 + L-Aspartate => H2O2 + Iminoaspartate | cytosol | 1.4.3.16 | azc:AZC_0122 or nla:NLA_4450 | -
rxn20661_c: Quinolinate Synthase | Glycerone-phosphate + Iminoaspartate => Quinolinate + 2 H2O + Phosphate + H+ | cytosol | 2.5.1.72 | nsf:FAH66_04170 or saga:M5M_19155 | -
rxn01669_c: Nicotinamide-D-ribonucleotide amidohydrolase | H2O + Nicotinamide ribonucleotide <=> NH3 + Nicotinate ribonucleotide | cytosol | 3.5.1.42 | mbd:MEBOL_004984 or nme:NMB0043 | -
rxn31946_c: Nicotinate Phosphoribosyltransferase | Nicotinate ribonucleotide + PPi <=> Niacin + PRPP | cytosol | 2.4.2.11 | nla:NLA_7740 or aaxa:NCTC10138_01451 | -
rxn38280_c: Nicotinamidase | Nicotinamide + H2O <=> NH3 + Niacin | cytosol | 3.5.1.19, 3.5.1.4 | nmc:NMC2135 | -
rxn35310_c: Atp:Nicotinamide-Nucleotide Adenylyltransferase, Nucleus | ATP + Nicotinate ribonucleotide => PPi + Deamido-NAD | cytosol | 2.7.7.1, 2.7.7.18 | nla:NLA_3530 or gdj:Gdia_1083 | -
rxn33083_c: Nad(+) Synthase (Glutamine-Hydrolysing) | L-Glutamine + Deamido-NAD + H2O + ATP => NAD + AMP + L-Glutamate + PPi + 2 H+ | cytosol | 6.3.5.1 | lhk:LHK_01269 | -
rxn32216_c: Nad(+) Synthetase | ATP + NH3 + Deamido-NAD => NAD + PPi + AMP + 2 H+ | cytosol | 6.3.1.5, 6.3.5.1 | nla:NLA_12060 | -
rxn02400_c: Nicotinate D-ribonucleotide phosphohydrolase | H2O + Nicotinate ribonucleotide => Nicotinate D-ribonucleoside + Phosphate | cytosol | 3.1.3.5 | nmd:NMBG2136_1373 or tco:Theco_3574 or bana:BARAN1_0251 | -
rxn38696_c: Rxnbwi-19.X | ATP + NAD <=> NADP + ADP + H+ | cytosol | 2.7.1.23 | nla:NLA_14230 | -

Genes: lhk:LHK_01269, nla:NLA_5150, nla:NLA_5130, nla:NLA_7740, aaxa:NCTC10138_01451, nla:NLA_3530, gdj:Gdia_1083, nmd:NMBG2136_1373, tco:Theco_3574, bana:BARAN1_0251, nsf:FAH66_04170, saga:M5M_19155, azc:AZC_0122, nla:NLA_4450, mbd:MEBOL_004984, nme:NMB0043, nla:NLA_12060, nmc:NMC2135, nla:NLA_14230